Amino sugar and nucleotide sugar metabolism in Lactiplantibacillus plantarum
Subsystem of Lactobacillus plantarum strain FlyG11.1.2 (Tjmoutinho/Lactobacillus), a genome-scale metabolic model of Lactiplantibacillus plantarum. It holds 15 reactions and 20 genes.
The model file names no subsystems; reactions are grouped by the subsystem or pathway that their identifiers have in BiGG, VMH, KEGG or MetaCyc, so a group may be only a fragment of its pathway.

1. ATP:L-arabinose 1-phosphotransferase, EC 2.7.1.46
   ATP + L-Arabinose <-> ADP + H+ + beta-L-Arabinose 1-phosphate  (cytosol)
   Genes: 1590_._614_._peg_._3437

2. CDP-3,6-dideoxy-D-glucose 2-epimerase, EC 5.1.3.10
   CDPparatose <-> CDPtyvelose  (cytosol)
   Genes: 1590_._614_._peg_._628

3. N-Acetyl-D-glucosamine-6-phosphate amidohydrolase, EC 3.5.1.25
   H2O + N-Acetyl-D-glucosamine 6-phosphate <-> Acetate + D-Glucosamine phosphate  (cytosol)
   Genes: 1590_._614_._peg_._1084

4. D-glucosamine-6-phosphate aminohydrolase (ketol isomerizing), EC 3.5.99.6
   H2O + D-Glucosamine phosphate -> NH3 + D-fructose-6-phosphate  (cytosol)
   Genes: 1590_._614_._peg_._1535

5. D-Glucosamine 1-phosphate 1,6-phosphomutase, EC 5.4.2.10
   D-Glucosamine1-phosphate <-> D-Glucosamine phosphate  (cytosol)
   Genes: 1590_._614_._peg_._688

6. N-Acetyl-D-glucosamine 6-phosphate 2-epimerase, EC 5.1.3.9
   N-Acetyl-D-glucosamine 6-phosphate <-> N-Acetylmannosamine 6-phosphate  (cytosol)
   Genes: 1590_._614_._peg_._3413

7. ATP:N-acyl-D-mannosamine 6-phosphotransferase, EC 2.7.1.60
   ATP + N-Acetyl-D-mannosamine <-> ADP + H+ + N-Acetylmannosamine 6-phosphate  (cytosol)
   Genes: 1590_._614_._peg_._3169 or 1590_._614_._peg_._395

8. UDP-N-acetylmuramate:NADP+ oxidoreductase, EC 1.1.1.158, 1.3.1.98
   NADP + UDP-MurNAc <-> NADPH + H+ + UDP-N-acetylglucosamine enolpyruvate  (cytosol)
   Genes: 1590_._614_._peg_._694

9. Phosphoenolpyruvate:UDP-N-acetyl-D-glucosamine 1-carboxyvinyl-transferase, EC 2.5.1.7
   UDP-N-acetylglucosamine + Phosphoenolpyruvate <-> Phosphate + UDP-N-acetylglucosamine enolpyruvate  (cytosol)
   Genes: 1590_._614_._peg_._1948 or 1590_._614_._peg_._1949 or 1590_._614_._peg_._2483

10. Acetyl-CoA:D-glucosamine-1-phosphate N-acetyltransferase, EC 2.3.1.157
   Acetyl-CoA + D-Glucosamine1-phosphate -> CoA + H+ + N-Acetyl-D-glucosamine1-phosphate  (cytosol)
   Genes: (1590_._614_._peg_._1928 or 1590_._614_._peg_._1929) and (1590_._614_._peg_._1928 or 1590_._614_._peg_._1929)

11. UTP:N-acetyl-alpha-D-glucosamine-1-phosphate uridylyltransferase, EC 2.7.7.23
   UTP + N-Acetyl-D-glucosamine1-phosphate <-> PPi + UDP-N-acetylglucosamine  (cytosol)
   Genes: ((1590_._614_._peg_._1928 or 1590_._614_._peg_._1929) and (1590_._614_._peg_._1928 or 1590_._614_._peg_._1929)) or 1590_._614_._peg_._3244

12. UDP-N-acetyl-D-glucosamine 2-epimerase, EC 3.2.1.183, 5.1.3.14
   H2O + UDP-N-acetylglucosamine -> UDP + N-Acetyl-D-mannosamine  (cytosol)
   Genes: 1590_._614_._peg_._628

13. UDP-N-acetyl-D-glucosamine 4-epimerase, EC 5.1.3.2, 5.1.3.7
   UDP-N-acetylglucosamine <-> UDP-N-acetyl-D-galactosamine  (cytosol)
   Genes: 1590_._614_._peg_._1000 or 1590_._614_._peg_._1375 or 1590_._614_._peg_._3332 or 1590_._614_._peg_._3333

14. UDP-N-acetyl-D-glucosamine 2-epimerase, EC 5.1.3.14
   UDP-N-acetylglucosamine <-> UDP-N-acetyl-D-mannosamine  (cytosol)
   Genes: 1590_._614_._peg_._628

15. ATP:D-galacturonate 1-phosphotransferase, EC 2.7.1.44
   ATP + D-Galacturonate <-> ADP + H+ + D-Galacturonate 1-phosphate  (cytosol)
   Genes: 1590_._614_._peg_._887